One subsystem of Generic genome-scale metabolic model of Homo sapiens (saracardoso/Metabolic_Models), a genome-scale metabolic model of Homo sapiens: 57 reactions and 31 genes.

1. HMR_1437, EC 2.3.3.10
   acetoacetyl-CoA + acetyl-CoA + H2O → CoA + H+ + HMG-CoA  (cytosol)
   Genes: HMGCS1
   Evidence: PMID 7913309, 11087424, 11108725, 1358203, 7893153

2. HMR_1451, EC 4.1.1.33
   (R)-5-diphosphomevalonate + ATP → ADP + CO2 + isopentenyl-pPP + Pi  (cytosol)
   Genes: MVD
   Evidence: PMID 8626466, 11108725, 12121718, 12520181, 12736493, 12913254, 14972328, 15467276, 17180682, 8626466, 9375384

3. HMR_1457, EC 2.5.1.1, 2.5.1.10, 2.5.1.29
   dimethylallyl-PP + isopentenyl-pPP → geranyl-PP + PPi  (cytosol)
   Genes: GGPS1 or FDPS
   Evidence: PMID 10026212, 9741684, 16684881, 11108725, 12121718, 17180682, 7295734, 8119922, 8188698

4. HMR_1460, EC 2.5.1.1, 2.5.1.10, 2.5.1.29
   geranyl-PP + isopentenyl-pPP → farnesyl-PP + PPi  (cytosol)
   Genes: GGPS1 or FDPS
   Evidence: PMID 10026212, 9741684, 16684881, 11108725, 12121718, 17180682, 7295734, 8119922, 8188698

5. HMR_1531, EC 1.14.13.15
   H+ + NADH + O2 + provitamin D3 → 27alpha-hydroxy-7-dehydrocholesterol + H2O + NAD+  (cytosol)
   Genes: CYP27A1
   Evidence: PMID 11254748, 12581873

6. HMR_1570, EC 1.3.1.72
   H+ + NADPH + zymosterol → cholestenol + NADP+  (cytosol)
   Genes: DHCR24
   Evidence: PMID 12162789, 9291139, 9638657

7. HMR_1577, EC 4.1.3.4
   HMG-CoA → acetoacetate + acetyl-CoA  (mitochondria)
   Genes: HMGCL or HMGCLL1
   Evidence: PMID 8440722, 164460, 8440722

8. HMR_1576, EC 6.2.1.16
   acetoacetate + ATP + CoA → acetoacetyl-CoA + AMP + PPi  (mitochondria)
   Genes: AACS
   Evidence: PMID 4073493

9. HMR_3105, EC 2.3.1.9
   acetoacetyl-CoA + CoA ⇌ 2 acetyl-CoA  (peroxisome)
   Genes: ACAT2
   Evidence: PMID 10064897, 10806397, 1121274, 11330060, 15733928, 1679347, 16927236, 17236799, 1735445, 1979337, 3194209, 6131897, 6378901, 7911016, 8241273

10. HMR_4630, EC 1.1.1.34
   2 H+ + HMG-CoA + 2 NADPH → (R)-mevalonate + CoA + 2 NADP+  (peroxisome)
   Genes: HMGCR
   Evidence: PMID 10698924, 11108725, 12454262, 3745272, 3883347

11. Mevalonate Kinase (ATP), EC 2.7.1.36
   (R)-mevalonate + ATP → ADP + H+ + (R)-5-phosphomevalonate  (peroxisome)
   Genes: MVK
   Evidence: PMID 11111079

12. Phosphomevalonate Kinase, EC 2.7.4.2
   ATP + (R)-5-phosphomevalonate → ADP + (R)-5-diphosphomevalonate  (peroxisome)
   Genes: PMVK
   Evidence: PMID 11111079

13. Diphosphomevalonate Decarboxylase, EC 4.1.1.33
   ATP + (R)-5-diphosphomevalonate → ADP + CO2 + isopentenyl-pPP + Pi  (peroxisome)
   Genes: MVD
   Evidence: PMID 8188698

14. Dimethylallyltranstransferase, EC 2.5.1.1
   isopentenyl-pPP + dimethylallyl-PP → PPi + geranyl-PP  (peroxisome)
   Genes: FDPS
   Evidence: PMID 8188698

15. Geranyltranstransferase, EC 2.5.1.10
   isopentenyl-pPP + geranyl-PP → PPi + farnesyl-PP  (peroxisome)
   Genes: FDPS
   Evidence: PMID 8188698

16. Isopentenyl-Diphosphate D-Isomerase, EC 5.3.3.2
   isopentenyl-pPP ⇌ dimethylallyl-PP  (peroxisome)
   Genes: IDI1 or IDI2
   Evidence: PMID 11111079

17. Hydroxymethylglutaryl Coenzyme A Lyase, EC 4.1.3.4
   HMG-CoA → acetyl-CoA + acetoacetate  (peroxisome)
   Genes: HMGCL
   Evidence: PMID 11111079

18. Cytochrome P450 Lanosterol 14-Alpha-Demethylase (NADP), EC 1.14.14.1
   2 H+ + lanosterol + 3 NADPH + 3 O2 → 4,4-dimethyl-5alpha-cholesta-8,14,24-trien-3beta-ol + formate + 4 H2O + 3 NADP+  (cytosol)
   Genes: CYP4F8
   Evidence: PMID 10405341

19. Cholesterol Monooxygenase, EC 1.14.15.6
   cholesterol + H+ + NADPH + O2 ⇌ H2O + NADP+ + 20-hydroxycholesterol  (mitochondria)
   Evidence: PMID 1525048

20. Squalene Synthase, EC 2.5.1.21
   H+ + NADPH + 2 farnesyl-PP → NADP+ + 2 PPi + squalene  (endoplasmic reticulum)
   Genes: FDFT1
   Evidence: PMID 1318747

21. Squalene Epoxidase, Endoplasmic Reticular (NADP), EC 1.14.99.7
   H+ + NADPH + O2 + squalene → H2O + NADP+ + squalene 2,3-oxide  (endoplasmic reticulum)
   Genes: SQLE
   Evidence: PMID 1964954

22. Lanosterol Synthase, EC 5.4.99.7
   squalene 2,3-oxide → lanosterol  (endoplasmic reticulum)
   Genes: LSS
   Evidence: PMID 17925399, 17925400, 18830876, 18830877

23. Lanosterol, NADPH:Oxygen Oxidoreductase (14-Methyl Cleaving), EC 1.14.13.70
   2 H+ + 3 NADPH + 3 O2 + lanosterol → formate + 4 H2O + 3 NADP+ + 4,4-dimethyl-5alpha-cholesta-8,14,24-trien-3beta-ol  (endoplasmic reticulum)
   Genes: CYP51A1
   Evidence: PMID 11969204, 7946524

24. C-14 Sterol Reductase, EC 1.3.1.70
   H+ + NADPH + 4,4-dimethyl-5alpha-cholesta-8,14,24-trien-3beta-ol → NADP+ + 14-demethyllanosterol  (endoplasmic reticulum)
   Genes: TM7SF2
   Evidence: PMID 16784888

25. C-4 Sterol Methyl Oxidase (4, 4-Dimethylzymosterol), EC 4.2.1.17
   3 H+ + 3 NADPH + 3 O2 + 14-demethyllanosterol → 4 H2O + 3 NADP+ + 4alpha-carboxy-4beta-methyl-5alpha-cholesta-8,24-dien-3beta-ol  (endoplasmic reticulum)
   Genes: MSMO1

26. C-3 Sterol Dehydrogenase (4-Methylzymosterol)
   NADP+ + 4alpha-carboxy-4beta-methyl-5alpha-cholesta-8,24-dien-3beta-ol → CO2 + H+ + NADPH + 3-keto-4-methylzymosterol  (endoplasmic reticulum)
   Genes: NSDHL
   Evidence: PMID 10710235, 14506130

27. C-4 Methyl Sterol Oxidase
   NADP+ + O2 + 3-keto-4-methylzymosterol → CO2 + H+ + NADPH + Zymosterol Intermediate 2  (endoplasmic reticulum)
   Genes: NSDHL

28. C-3 Sterol Keto Reductase (Zymosterol), EC 4.2.1.17
   H+ + NADPH + Zymosterol Intermediate 2 → NADP+ + zymosterol  (endoplasmic reticulum)
   Genes: HSD17B4
   Evidence: PMID 12829805

29. 3-Beta-Hydroxysteroid-Delta (8), Delta (7)-Isomerase, EC 5.3.3.5
   zymosterol → 5alpha-cholesta-7,24-dien-3beta-ol  (endoplasmic reticulum)
   Genes: EBP
   Evidence: PMID 10391219

30. Lathosterol Oxidase, EC 1.3.3.2
   H+ + NADPH + O2 + 5alpha-cholesta-7,24-dien-3beta-ol → 2 H2O + NADP+ + 7-dehydrodesmosterol  (endoplasmic reticulum)
   Genes: SC5D
   Evidence: PMID 10344195

31. 7-Dehydrocholesterol Reductase, EC 1.3.1.21
   H+ + NADPH + 7-dehydrodesmosterol → NADP+ + desmosterol  (endoplasmic reticulum)
   Genes: DHCR7
   Evidence: PMID 9465114

32. 24-Dehydrocholesterol Reductase [Precursor], EC 2.3.1.42
   FADH2 + desmosterol → cholesterol + FAD  (endoplasmic reticulum)
   Genes: DHCR24
   Evidence: PMID 17984220, 19520779, 19520780

33. Desmosterol Reductase
   H+ + NADPH + desmosterol → cholesterol + NADP+  (endoplasmic reticulum)
   Genes: DHCR24
   Evidence: PMID 17015489, 18216769, 6833883, 11229876

34. Lanosterol D24-Reductase, EC 1.3.1.72
   NADP+ + lathosterol ⇌ H+ + NADPH + 5alpha-cholesta-7,24-dien-3beta-ol  (endoplasmic reticulum)
   Genes: DHCR24
   Evidence: PMID 7946524

35. Delta24-Sterol Reductase, EC 1.3.1.72
   H+ + NADPH + zymosterol ⇌ NADP+ + cholestenol  (endoplasmic reticulum)
   Genes: DHCR24
   Evidence: PMID 12162789, 9291139, 9638657

36. 3-Beta-Hydroxysteroid-Delta (8), Delta (7)-Isomerase, EC 5.3.3.5
   cholestenol → lathosterol  (endoplasmic reticulum)
   Genes: EBP
   Evidence: PMID 10391219

37. Lathosterol Oxidase, EC 1.3.3.2
   H+ + NADPH + O2 + lathosterol → 2 H2O + NADP+ + provitamin D3  (endoplasmic reticulum)
   Genes: SC5D or CYP7A1
   Evidence: PMID 10344195

38. 7-Dehydrocholesterol Reductase, EC 1.3.1.21
   H+ + NADPH + provitamin D3 → cholesterol + NADP+  (endoplasmic reticulum)
   Genes: DHCR7
   Evidence: PMID 15670717

39. 5Alpha-Cholest-7-En-3Beta-Ol Delta7-Delta8-Isomerase, EC 5.3.3.5
   lathosterol ⇌ cholestenol  (endoplasmic reticulum)
   Genes: EBP
   Evidence: PMID 12133002, 4475632, 5810070

40. C-4 Methyl Sterol Oxidase
   NAD+ + O2 + 3-keto-4-methylzymosterol → CO2 + H+ + NADH + Zymosterol Intermediate 2  (endoplasmic reticulum)
   Genes: MSMO1 or NSDHL

41. Hydroxysteroid (17-Beta) Dehydrogenase 7, EC 1.1.1.270
   3 H+ + NADP+ + 3-keto-4-methylzymosterol ⇌ NADPH + 4alpha-methylzymosterol  (endoplasmic reticulum)
   Genes: HSD17B7
   Evidence: PMID 10544267, 12732193, 12829805

42. Biosynthesis of Steroids Enzyme Catalyzed
   2 H2O + 4alpha-methylzymosterol → CO2 + 6 H+ + zymosterol  (endoplasmic reticulum)
   Evidence: PMID 11108725

43. C-3 Sterol Dehydrogenase (4-Methylzymosterol), EC 5.3.3.1
   NAD+ + 4alpha-carboxy-4beta-methyl-5alpha-cholesta-8,24-dien-3beta-ol → CO2 + H+ + NADH + 3-keto-4-methylzymosterol  (endoplasmic reticulum)
   Genes: NSDHL
   Evidence: PMID 12829805

44. 4, 4-Dimethyl-5A-Cholesta-8, 24-Dien-3B-Ol:NADP+ D14-Oxidoreductase, EC 1.3.1.70
   NADP+ + 14-demethyllanosterol ⇌ H+ + NADPH + 4,4-dimethyl-5alpha-cholesta-8,14,24-trien-3beta-ol  (endoplasmic reticulum)
   Genes: TM7SF2
   Evidence: PMID 11969204, 7946524

45. Methylsterol Monooxygenase, EC 1.14.13.72
   H+ + NADPH + 2 O2 + 14-demethyllanosterol → 2 H2O + NADP+ + 4alpha-carboxy-4beta-methyl-5alpha-cholesta-8,24-dien-3beta-ol  (endoplasmic reticulum)
   Evidence: PMID 14653780, 6299366, 7430141

46. Presqualene Diphosphate:Farnesyl-Diphosphate Farnesyltransferase, EC 2.5.1.21
   H+ + NADPH + presqualene-PP ⇌ NADP+ + PPi + squalene  (endoplasmic reticulum)
   Genes: FDFT1
   Evidence: PMID 10449533, 1527001, 7864626, 8509416

47. Farnesyl-Diphosphate:Farnesyl-Diphosphate Farnesyltransferase, EC 2.5.1.21
   2 farnesyl-PP ⇌ PPi + presqualene-PP  (endoplasmic reticulum)
   Genes: FDFT1
   Evidence: PMID 11108725, 1527001, 17180682, 7864626, 8509416

48. RE3180C
   3 24,25-dihydrolanosterol + CO2 ⇌ 2 H2O + 3 4,4-Dimethylcholesta-8(9),14-Dien-3Beta-Ol + 4 One Carbon Unit  (cytosol)
   Evidence: PMID 11111101

49. Delta14-Sterol Reductase, EC 1.3.1.70
   H+ + NADPH + 4,4-Dimethylcholesta-8(9),14-Dien-3Beta-Ol ⇌ 4,4-dimethyl-5alpha-cholesta-8-en-3-beta-ol + NADP+  (cytosol)
   Genes: TM7SF2
   Evidence: PMID 11111101

50. RE3181C
   CO2 + 3 lanosterol → 3 4,4-dimethyl-5alpha-cholesta-8,14,24-trien-3beta-ol + 2 H2O + 4 One Carbon Unit  (cytosol)
   Evidence: PMID 11111101

51. Hydrolysis of 1-Gamma-Linolenoyl-Cholesterol, Cholesterol-Ester (18:3, Delta 6, 9, 12), EC 3.1.1.13
   H2O + 1-Gamma-Linolenoyl-Cholesterol, Cholesterol-Ester (18:3, Delta 6, 9, 12) → cholesterol + gamma-linolenate + H+  (lysosome)
   Genes: LIPA or CEL
   Evidence: PMID 377822

52. Hydrolysis of 1-Linoleoyl-Cholesterol, Cholesterol-Ester (18:2, Delta 9, 12), EC 3.1.1.13
   H2O + 1-Linoleoyl-Cholesterol, Cholesterol-Ester (18:2, Delta 9, 12) → cholesterol + H+ + linoleate  (lysosome)
   Genes: LIPA or CEL
   Evidence: PMID 377822

53. Hydrolysis of 1-Vaccenoyl-Cholesterol, Cholesterol-Ester (18:1, Delta 11), EC 3.1.1.13
   H2O + 1-Vaccenoyl-Cholesterol, Cholesterol-Ester (18:1, Delta 11) → cholesterol + cis-vaccenic acid + H+  (lysosome)
   Genes: LIPA or CEL
   Evidence: PMID 377822

54. Hydrolysis of 1-Timnodnoyl-Cholesterol, Cholesterol-Ester (20:5, Delta 5, 8, 11, 14, 17), EC 3.1.1.13
   H2O + 1-Timnodnoyl-Cholesterol, Cholesterol-Ester (20:5, Delta 5,8,11,14,17) → cholesterol + EPA + H+  (lysosome)
   Genes: LIPA or CEL
   Evidence: PMID 377822

55. Hydrolysis of Cholesteryl Arachidonate, Cholesterol-Ester (20:4, Delta 5, 8, 11, 14), EC 3.1.1.13
   H2O + Cholesteryl Arachidonate, Cholesterol-Ester (20:4, Delta 5,8,11,14) → arachidonate + cholesterol + H+  (lysosome)
   Genes: LIPA or CEL
   Evidence: PMID 377822

56. Hydrolysis of Cholesteryl Docosahexanoate, Cholesterol-Ester (22:6, Delta 4, 7, 10, 13, 16, 19), EC 3.1.1.13
   H2O + Cholesteryl Docosahexanoate, Cholesterol-Ester (22:6, Delta 4,7,10,13,16,19) → cholesterol + DHA + H+  (lysosome)
   Genes: LIPA or CEL
   Evidence: PMID 377822

57. Formation of Mevalonate-Lactone
   (R)-mevalonate + H+ → H2O + Mevalonate-Lactone  (cytosol)
   Evidence: PMID 11522061

Subsystem: Cholesterol metabolism